D-Arginine and D-ornithine metabolism in an organism or community that the file does not name
Subsystem of S17_minglc_871_04-11-2021 (andreas-wagner-uzh/community-assembly-2022), a genome-scale metabolic model of an organism or community that the file does not name. It holds 4 reactions.
The model file names no subsystems; reactions are grouped by the subsystem or pathway that their identifiers have in BiGG, VMH, KEGG or MetaCyc, so a group may be only a fragment of its pathway.

1. D-Ornithine 4,5-aminomutase (R02461)
   D-Ornithine ⇌ 2,4-Diaminopentanoate  (cytosol)

2. D-threo-2,4-diaminopentanoate:NAD+ oxidoreductase (deaminating) (R04200)
   H2O + NAD + 2,4-Diaminopentanoate ⇌ NADH + NH3 + H+ + 2-Amino-4-oxopentanoate  (cytosol)

3. L-Arginine racemase (R00567)
   L-Arginine ⇌ D-Arginine  (cytosol)

4. D-Arginine:oxygen oxidoreductase (deaminating) (R02923)
   H2O + O2 + D-Arginine → NH3 + H2O2 + 2-Oxo-5-guanidinopentanoate  (cytosol)